Polyketide sugar unit biosynthesis in Escherichia coli O26:H11 (strain 11368 / EHEC)
Subsystem of Path2Models BMID000000141297, a genome-scale metabolic model of Escherichia coli O26:H11 (strain 11368 / EHEC). It holds 4 reactions and 12 genes.
The model assigns no subsystems; reactions are grouped by the KEGG pathway of their KEGG reaction, so a group may be only a fragment of its pathway. Arrows are two-way because the pipeline did not curate directions.

- H(+) + dTDP-4-dehydro-6-deoxy-L-mannose(2-) + NADPH <-> NADP(+) + dTDP-6-deoxy-beta-L-mannose in the intracellular. dTDP-6-deoxy-L-talose:NADP+ 4-oxidoreductase (EC 1.1.1.133, 1.1.1.134), encoded by ECO26_2951 or MetaCyc_GCY7_3034_MONOMER.
- dTDP-4-dehydro-6-deoxy-L-mannose(2-) <-> dTDP-4-dehydro-6-deoxy-alpha-D-glucose in the intracellular. dTDP-4-dehydro-6-deoxy-D-glucose 3,5-epimerase (EC 5.1.3.13), encoded by ECO26_2949 or MetaCyc_GCY7_3032_MONOMER.
- H2O + dTDP-4-dehydro-6-deoxy-alpha-D-glucose <-> dTDP-alpha-D-glucose in the intracellular. dTDPglucose 4,6-hydro-lyase (EC 4.2.1.46), encoded by ECO26_2952 or ECO26_4798 or MetaCyc_GCY7_3035_MONOMER or MetaCyc_GCY7_4958_MONOMER.
- H(+) + diphosphate(3-) + dTDP-alpha-D-glucose <-> H(+) + dTTP(3-) + alpha-D-glucose 1-phosphate(2-) in the intracellular. dTTP:alpha-D-glucose-1-phosphate thymidylyltransferase (EC 2.7.7.24, 2.7.7.33), encoded by ECO26_2950 or ECO26_4797 or MetaCyc_GCY7_3033_MONOMER or MetaCyc_GCY7_4957_MONOMER.

Genes: ECO26_2951, MetaCyc_GCY7_3034_MONOMER, ECO26_2949, MetaCyc_GCY7_3032_MONOMER, ECO26_2952, ECO26_4798, MetaCyc_GCY7_3035_MONOMER, MetaCyc_GCY7_4958_MONOMER, ECO26_2950, ECO26_4797, MetaCyc_GCY7_3033_MONOMER, MetaCyc_GCY7_4957_MONOMER